D-Glutamine and D-glutamate metabolism in Mycoplasmopsis bovis PG45
Subsystem of KBase model GCF_000183385.1, a genome-scale metabolic model of Mycoplasmopsis bovis PG45. It holds 3 reactions.
The model file names no subsystems; reactions are grouped by the subsystem or pathway that their identifiers have in BiGG, VMH, KEGG or MetaCyc, so a group may be only a fragment of its pathway.

1. glutamate racemase (rxn00193_c0), EC 5.1.1.3
   L-Glutamate → D-Glutamate  (cytosol)
   KEGG R00260

2. UDP-N-acetylmuramoyl-L-alanine:D-glutamate ligase(ADP-forming) (rxn02008_c0), EC 6.3.2.9
   ATP + D-Glutamate + UDP-N-acetylmuramoyl-L-alanine → ADP + Phosphate + H+ + UDP-N-acetylmuramoyl-L-alanyl-D-glutamate  (cytosol)
   KEGG R02783

3. UDP-N-acetylmuramate:L-alanine ligase (ADP-forming) (rxn02286_c0), EC 6.3.2.8
   ATP + L-Alanine + UDP-MurNAc → ADP + Phosphate + H+ + UDP-N-acetylmuramoyl-L-alanine  (cytosol)
   KEGG R03193